Path2Models BMID000000141684: Propanoate metabolism
Organism: Agrobacterium vitis (strain S4 / ATCC BAA-846)
25 reactions and 35 genes.
The model assigns no subsystems; reactions are grouped by the KEGG pathway of their KEGG reaction, so a group may be only a fragment of its pathway. Arrows are two-way because the pipeline did not curate directions.

- CoA + acetoacetyl-CoA(4-) <=> 2 acetyl-CoA(4-) in the intracellular. Acetyl-CoA:acetyl-CoA C-acetyltransferase (EC 2.3.1.16, 2.3.1.9), encoded by Avi_0598 or Avi_4344 or Avi_7411.
- H(+) + malonyl-CoA(5-) <=> CO(2) + acetyl-CoA(4-) in the intracellular. malonyl-CoA carboxy-lyase (acetyl-CoA-forming) (EC 4.1.1.9), encoded by Avi_5372.
- CoA + 3-oxopropanoate + NAD(+) <=> NADH(2-) + CO(2) + acetyl-CoA(4-) in the intracellular. 3-Oxopropanoate:NAD+ oxidoreductase (decarboxylating, CoA-acetylating) (EC 1.2.1.-, 1.2.1.18, 1.2.1.27), encoded by Avi_0836 or MetaCyc_GH2Y_649_MONOMER.
- CO(2) + acetyl-CoA(4-) + NADPH <=> CoA + 3-oxopropanoate + NADP(+) in the intracellular. 3-Oxopropanoate:NADP+ oxidoreductase (decarboxylating, CoA-acetylating) (EC 1.2.1.-, 1.2.1.18), encoded by Avi_0836.
- 3-oxopropanoate + L-alanine zwitterion <=> beta-alanine zwitterion + pyruvate in the intracellular. L-Alanine:3-oxopropanoate aminotransferase (EC 2.6.1.18), encoded by Avi_3287 or Avi_7694.
- 3-oxopropanoate + L-glutamate <=> beta-alanine zwitterion + 2-oxoglutarate in the intracellular. beta-alanine:2-oxoglutarate aminotransferase (EC 2.6.1.19, 2.6.1.55), encoded by Avi_7694 or Avi_3287 or MetaCyc_GH2Y_4929_MONOMER.
- pyruvate + succinate(2-) <=> (2S,3R)-3-hydroxybutane-1,2,3-tricarboxylate in the intracellular. (2S,3R)-3-hydroxybutane-1,2,3-tricarboxylate pyruvate-lyase (succinate-forming) (EC 4.1.3.30), no gene assigned.
- (2S,3R)-3-hydroxybutane-1,2,3-tricarboxylate <=> (Z)-but-2-ene-1,2,3-tricarboxylate + H2O in the intracellular. (2S,3R)-3-Hydroxybutane-1,2,3-tricarboxylate hydro-lyase (EC 4.2.1.99), no gene assigned.
- H(+) + malonyl-CoA(5-) + NADPH <=> CoA + 3-oxopropanoate + NADP(+) in the intracellular. 3-oxopropanoate:NADP+ oxidoreductase (CoA-malonylating) (EC 1.2.1.-, 1.2.1.18, 1.2.1.75), encoded by Avi_0836.
- H(+) + malonyl-CoA(5-) + ADP + phosphate <=> acetyl-CoA(4-) + ATP + bicarbonate in the intracellular. Acetyl-CoA:carbon-dioxide ligase (ADP-forming) (EC 6.4.1.2), encoded by Avi_0022 or Avi_1787 or Avi_1788 or Avi_4057 or Avi_5868 or Avi_7654 or Avi_7655 or Avi_5845.
- H(+) + (S)-methylmalonyl-CoA(5-) + ADP + phosphate <=> ATP + bicarbonate + propionyl-CoA(4-) in the intracellular. Propanoyl-CoA:carbon-dioxide ligase (ADP-forming) (EC 6.4.1.3), encoded by Avi_5680 or Avi_5683.
- CoA + NAD(+) + (S)-methylmalonate semialdehyde <=> NADH(2-) + CO(2) + propionyl-CoA(4-) in the intracellular. (S)-Methylmalonate semialdehyde:NAD+ oxidoreductase (CoA-propanoylating) (EC 1.2.1.27), encoded by Avi_0836.
- H(+) + NADH(2-) + (R)-methylmalonyl-CoA(5-) <=> CoA + NAD(+) + (S)-methylmalonate semialdehyde in the intracellular. 3-Oxopropanoate:NAD+ oxidoreductase (decarboxylating, CoA-acetylating) (EC 1.2.1.18), encoded by Avi_0836.
- H(+) + NADH(2-) + 2-oxobutanoate <=> 2-hydroxybutyrate + NAD(+) in the intracellular. 2-Hydroxybutyrate:NAD+ oxidoreductase (EC 1.1.1.27), encoded by Avi_4103.
- H(+) + NADH(2-) + propanal <=> propan-1-ol + NAD(+) in the intracellular. Propane-1,3-diol:NAD+ 1-oxidoreductase (EC 1.1.1.1, 1.1.1.202), encoded by MetaCyc_GH2Y_5334_MONOMER or MetaCyc_GH2Y_5055_MONOMER or MetaCyc_GH2Y_3952_MONOMER.
- H(+) + AMP + propionyl-CoA(4-) <=> CoA + propanoyl-AMP(1-) in the intracellular. Propionyladenylate:CoA propionyltransferase (EC 6.2.1.1, 6.2.1.17), encoded by Avi_3985 or Avi_4377.
- H(+) + ATP + propionate <=> diphosphate(3-) + propanoyl-AMP(1-) in the intracellular. ATP:propanoate adenylyltransferase (EC 2.8.3.1, 6.2.1.1, 6.2.1.17), encoded by Avi_3985 or Avi_4377.
- Electron-transferring flavoprotein + propionyl-CoA(4-) <=> a reduced electron-transfer flavoprotein + acryloyl-CoA(4-) in the intracellular. Propanoyl-CoA:(acceptor) 2,3-oxidoreductase (EC 1.3.8.7, 1.3.99.3), encoded by Avi_6022.
- H2O + acryloyl-CoA(4-) <=> 3-hydroxypropanoyl-CoA(4-) in the intracellular. 3-Hydroxypropionyl-CoA hydro-lyase (EC 4.2.1.116, 4.2.1.17), encoded by Avi_0597.
- methylglyoxal + phosphate <=> glycerone phosphate in the intracellular. glycerone-phosphate phosphate-lyase (methylglyoxal-forming) (EC 4.2.3.3), encoded by Avi_0240 or MetaCyc_GH2Y_195_MONOMER.
- NH4(+) + 2-oxobutanoate <=> 1-aminocyclopropanecarboxylic acid zwitterion + H2O in the intracellular. 1-aminocyclopropane-1-carboxylate aminohydrolase (isomerizing) (EC 3.5.99.7), encoded by Avi_5856 or MetaCyc_GH2Y_4018_MONOMER.
- ADP + phosphate + succinyl-CoA(5-) <=> CoA + succinate(2-) + ATP in the intracellular. Succinate:CoA ligase (ADP-forming) (EC 6.2.1.4, 6.2.1.5), encoded by Avi_4124 or Avi_4127.
- H(+) + CoA + succinate(2-) + GTP <=> GDP(2-) + phosphate + succinyl-CoA(5-) in the intracellular. Succinate:CoA ligase (GDP-forming) (EC 6.2.1.4), encoded by Avi_4124 or Avi_4127.
- succinyl-CoA(5-) <=> (R)-methylmalonyl-CoA(5-) in the intracellular. (R)-Methylmalonyl-CoA CoA-carbonylmutase (EC 5.4.99.2), encoded by Avi_5687.
- (R)-methylmalonyl-CoA(5-) <=> (S)-methylmalonyl-CoA(5-) in the intracellular. Methylmalonyl-CoA epimerase (EC 5.1.99.1), encoded by Avi_1733.

Genes: Avi_4124, Avi_4127, Avi_0598, Avi_4344, Avi_7411, Avi_5687, Avi_1733, Avi_5680, Avi_5683, Avi_0836, Avi_0597, Avi_5372, MetaCyc_GH2Y_649_MONOMER, Avi_3287, Avi_7694, MetaCyc_GH2Y_4929_MONOMER, Avi_0240, MetaCyc_GH2Y_195_MONOMER, Avi_0022, Avi_1787, Avi_1788, Avi_4057, Avi_5868, Avi_7654, Avi_7655, Avi_5845, Avi_3985, Avi_4377, Avi_6022, Avi_5856, MetaCyc_GH2Y_4018_MONOMER, Avi_4103, MetaCyc_GH2Y_5334_MONOMER, MetaCyc_GH2Y_5055_MONOMER, MetaCyc_GH2Y_3952_MONOMER